Cardiolipin Biosynthesis CL(a-13:0/a-13:0/i-12:0/a-25:0)[rac] (SMP0356269)

Organism: Homo sapiens
Category: Metabolite Pathway / Metabolic

Description
Cardiolipin (CL) is an important component of the inner mitochondrial membrane where it constitutes about 20% of the total lipid composition. It is essential for the optimal function of numerous enzymes that are involved in mitochondrial energy metabolism (Wikipedia). Cardiolipin biosynthesis occurs mainly in the mitochondria, but there also exists an alternative synthesis route for CDP-diacylglycerol that takes place in the endoplasmic reticulum. This second route may supplement this pathway. All membrane-localized enzymes are coloured dark green in the image. First, dihydroxyacetone phosphate (or glycerone phosphate) from glycolysis is used by the cytosolic enzyme glycerol-3-phosphate dehydrogenase [NAD(+)] to synthesize sn-glycerol 3-phosphate. Second, the mitochondrial outer membrane enzyme glycerol-3-phosphate acyltransferase esterifies an acyl-group to the sn-1 position of sn-glycerol 3-phosphate to form 1-acyl-sn-glycerol 3-phosphate (lysophosphatidic acid or LPA). Third, the enzyme 1-acyl-sn-glycerol-3-phosphate acyltransferase converts LPA into phosphatidic acid (PA or 1,2-diacyl-sn-glycerol 3-phosphate) by esterifying an acyl-group to the sn-2 position of the glycerol backbone. PA is then transferred to the inner mitochondrial membrane to continue cardiolipin synthesis. Fourth, magnesium-dependent phosphatidate cytidylyltransferase catalyzes the conversion of PA into CDP-diacylglycerol. Fifth, CDP-diacylglycerol--glycerol-3-phosphate 3-phosphatidyltransferase synthesizes phosphatidylglycerophosphate (PGP). Sixth, phosphatidylglycerophosphatase and protein-tyrosine phosphatase dephosphorylates PGP to form phosphatidylglycerol (PG). Last, cardiolipin synthase catalyzes the synthesis of cardiolipin by transferring a phosphatidyl group from a second CDP-diacylglycerol to PG. It requires a divalent metal cation cofactor.

Reactions among these elements
1. Dihydroxyacetone phosphate + NADH => Glycerol 3-phosphate + NAD; catalysed by Glycerol-3-phosphate dehydrogenase [NAD(+)], cytoplasmic (GPD1)
2. Anteisotridecanoyl-CoA + Glycerol 3-phosphate => Coenzyme A + LysoPA(a-13:0/0:0); catalysed by Glycerol-3-phosphate acyltransferase (GPAM)
3. LysoPA(a-13:0/0:0) + Anteisotridecanoyl-CoA => PA(a-13:0/a-13:0) + Coenzyme A; catalysed by 1-Acyl-sn-glycerol-3-phosphate acyltransferase epsilon (AGPAT5)
4. Cytidine triphosphate + PA(a-13:0/a-13:0) => Pyrophosphate + CDP-DG(a-13:0/a-13:0); catalysed by Phosphatidate cytidylyltransferase 2 (CDS2)
5. CDP-DG(a-13:0/a-13:0) + Glycerol 3-phosphate => PGP(a-13:0/a-13:0) + Cytidine monophosphate; catalysed by CDP-diacylglycerol--glycerol-3-phosphate 3-phosphatidyltransferase, mitochondrial (PGS1)

Proteins
Glycerol-3-phosphate dehydrogenase [NAD(+)], cytoplasmic (GPD1, P21695); 1-Acyl-sn-glycerol-3-phosphate acyltransferase epsilon (AGPAT5, Q9NUQ2); Phosphatidate cytidylyltransferase 2 (CDS2, O95674); CDP-diacylglycerol--glycerol-3-phosphate 3-phosphatidyltransferase, mitochondrial (PGS1, Q32NB8); Phosphatidylglycerophosphatase and protein-tyrosine phosphatase 1 (PTPMT1, Q8WUK0); Cardiolipin synthase (CRLS1, Q9UJA2); Glycerol-3-phosphate acyltransferase

Genes in the diagram
GPAM

Metabolites
Anteisotridecanoyl-CoA; CDP-DG(a-13:0/a-13:0); CDP-DG(i-12:0/a-25:0); Coenzyme A; Cytidine monophosphate; Cytidine triphosphate; Dihydroxyacetone phosphate; Glycerol 3-phosphate; Hydrogen Ion; LysoPA(a-13:0/0:0); NAD; NADH; PA(a-13:0/a-13:0); PG(16:0/16:0); PGP(a-13:0/a-13:0); Phosphate; Pyrophosphate; Water

References
PMID 16678169, PMID 21173190, PMID 22409430, PMID 16460752, PMID 24549054, PMID 7772607, PMID 14702039, PMID 17974005